One subsystem of SRR9205930.asm1 (Gibbons-Lab/2021_microbiome_course_data), a genome-scale metabolic model of an organism or community that the file does not name: 7 reactions and 9 genes.
The model file names no subsystems; reactions are grouped by the subsystem or pathway that their identifiers have in BiGG, VMH, KEGG or MetaCyc, so a group may be only a fragment of its pathway.

- Choline + NADP+ → Betaine aldehyde + H+ + NADPH in the cytosol. CHOLD3, encoded by k141_21_87 or k141_41_23.
- Betaine aldehyde + H2O + NAD+ → Glycine betaine + 2 H+ + NADH in the cytosol. Betaine-aldehyde dehydrogenase (EC 1.2.1.8), no gene assigned.
- Glycine + H+ + Lipoylprotein S2X → S Aminomethyldihydrolipoylprotein CH6NS2X + CO2 in the cytosol. Glycine-cleavage complex (EC 1.4.4.2), encoded by k141_52_262 or (k141_21_208 and k141_52_262) or (k141_52_262 and k141_52_323) or (k141_52_262 and k141_52_323 and k141_60_171).
- 2-Oxobutanoate + CoA + NAD+ → CO2 + NADH + Propanoyl-CoA in the cytosol. 2-Oxobutanoate dehydrogenase, cytosolic, encoded by k141_60_171 or k141_9_1.
- L-Serine → 2-aminoprop-2-enoate + H2O + H+ in the cytosol. SERDA, encoded by k141_21_159.
- 2-aminoprop-2-enoate + H2O + H+ → Ammonium + Pyruvate in the cytosol. APDH, no gene assigned.
- L-Serine ⇌ D-Serine in the cytosol. Serine racemase (EC 5.1.1.10, 5.1.1.18), encoded by k141_63_40.

Genes: k141_21_87, k141_41_23, k141_52_262, k141_21_208, k141_52_323, k141_60_171, k141_9_1, k141_21_159, k141_63_40

Subsystem: Glycine, serine and threonine metabolism